Alanine and aspartate metabolism in Bacteroides thetaiotaomicron
Subsystem of Bacteroides_thetaiotaomicron_VPI_5482&Escherichia_coli_str_K_12_substr_MG1655 (Aruldoss-Immanuel/Community_model), a genome-scale metabolic model of Bacteroides thetaiotaomicron. It holds 20 reactions and 38 genes.

1. Alanine dehydrogenase (EC 1.4.1.1) (ALAD_R_org1)
   L-alanine + H2O + NAD+ ⇌ H+ + NADH + Ammonium + pyruvate  (c org1)
   Genes: 6666666.58896.peg.1655_org1

2. Alanine Racemase (ALAR_org1)
   L-alanine ⇌ D-alanine  (c org1)
   Genes: 6666666.58896.peg.4370_org1

3. D-alanine--D-alanine ligase (EC 6.3.2.4) (ALAALA_org1)
   2 D-alanine + ATP → ADP + D-Alanyl-D-alanine + H+ + phosphate  (c org1)
   Genes: 6666666.58896.peg.3960_org1

4. Alanine Racemase (ALAR_org2)
   L-alanine ⇌ D-alanine  (c org2)
   Genes: 511145.12.peg.1235_org2 or 511145.12.peg.4171_org2

5. D-alanine--D-alanine ligase (EC 6.3.2.4) (ALAALA_org2)
   2 D-alanine + ATP → ADP + D-Alanyl-D-alanine + H+ + phosphate  (c org2)
   Genes: 511145.12.peg.393_org2 or 511145.12.peg.96_org2

6. D-Amino acid dehydrogenase (DAAD_org2)
   D-alanine + FAD + H2O → FADH2 + Ammonium + pyruvate  (c org2)
   Genes: 511145.12.peg.1234_org2

7. Argininosuccinate Lyase (ARGSL_org1)
   N(omega)-(L-Arginino)succinate ⇌ L-argininium(1+) + Fumarate  (c org1)
   Genes: 6666666.58896.peg.3980_org1 or 6666666.58896.peg.4124_org1

8. argininosuccinate synthase, reversible (ARGSSr_org1)
   L-aspartate(1-) + ATP + L-citrulline ⇌ AMP + N(omega)-(L-Arginino)succinate + H+ + Diphosphate  (c org1)
   Genes: 6666666.58896.peg.4010_org1

9. Asparagine Synthase (Glutamine-Hydrolysing) (ASNS1_org1)
   L-aspartate(1-) + ATP + L-glutamine + H2O → AMP + L-asparagine + L-glutamate(1-) + H+ + Diphosphate  (c org1)
   Genes: 6666666.58896.peg.579_org1

10. L-Asparagine Amidohydrolase / Cyanoamino Acid Metabolism / Nitrogen Metabolism Ec:3.5.1.1 Ec:3.5.1.38 (r0127_org1)
   L-asparagine + H2O → L-aspartate(1-) + Ammonium  (c org1)
   Genes: 6666666.58896.peg.2571_org1 or 226186.12.peg.2805_org1 or 6666666.58896.peg.552_org1

11. asparagine synthetase (ASNS2_org1)
   L-aspartate(1-) + ATP + Ammonium → AMP + L-asparagine + H+ + Diphosphate  (c org1)
   Genes: 6666666.58896.peg.2287_org1

12. L-aspartase (ASPT_org1)
   L-aspartate(1-) → Fumarate + Ammonium  (c org1)
   Genes: 6666666.58896.peg.1462_org1 or 6666666.58896.peg.2033_org1 or 226186.12.peg.2463_org1 or 6666666.58896.peg.2946_org1

13. Aspartate Transaminase (ASPTA_org1)
   2-Oxoglutarate + L-aspartate(1-) ⇌ L-glutamate(1-) + Oxaloacetate  (c org1)
   Genes: 226186.12.peg.1509_org1 or 226186.12.peg.2476_org1 or 6666666.58896.peg.3607_org1 or 6666666.58896.peg.3967_org1 or 226186.12.peg.4001_org1 or 6666666.58896.peg.701_org1

14. Argininosuccinate Lyase (ARGSL_org2)
   N(omega)-(L-Arginino)succinate ⇌ L-argininium(1+) + Fumarate  (c org2)
   Genes: 511145.12.peg.1178_org2 or 511145.12.peg.4081_org2

15. argininosuccinate synthase, reversible (ARGSSr_org2)
   L-aspartate(1-) + ATP + L-citrulline ⇌ AMP + N(omega)-(L-Arginino)succinate + H+ + Diphosphate  (c org2)
   Genes: 511145.12.peg.3266_org2

16. Asparagine Synthase (Glutamine-Hydrolysing) (ASNS1_org2)
   L-aspartate(1-) + ATP + L-glutamine + H2O → AMP + L-asparagine + L-glutamate(1-) + H+ + Diphosphate  (c org2)
   Genes: 511145.12.peg.697_org2

17. L-Asparagine Amidohydrolase / Cyanoamino Acid Metabolism / Nitrogen Metabolism Ec:3.5.1.1 Ec:3.5.1.38 (r0127_org2)
   L-asparagine + H2O → L-aspartate(1-) + Ammonium  (c org2)
   Genes: 511145.12.peg.1840_org2 or 511145.12.peg.3051_org2

18. asparagine synthetase (ASNS2_org2)
   L-aspartate(1-) + ATP + Ammonium → AMP + L-asparagine + H+ + Diphosphate  (c org2)
   Genes: 511145.12.peg.3869_org2

19. L-aspartase (ASPT_org2)
   L-aspartate(1-) → Fumarate + Ammonium  (c org2)
   Genes: 511145.12.peg.1_org2 or 511145.12.peg.4060_org2 or 511145.12.peg.4137_org2 or 511145.12.peg.4270_org2

20. Aspartate Transaminase (ASPTA_org2)
   2-Oxoglutarate + L-aspartate(1-) ⇌ L-glutamate(1-) + Oxaloacetate  (c org2)
   Genes: 511145.12.peg.959_org2

Genes: 6666666.58896.peg.3960_org1, 6666666.58896.peg.1655_org1, 6666666.58896.peg.4370_org1, 6666666.58896.peg.3980_org1, 6666666.58896.peg.4124_org1, 6666666.58896.peg.4010_org1, 6666666.58896.peg.579_org1, 6666666.58896.peg.2287_org1, 6666666.58896.peg.1462_org1, 6666666.58896.peg.2033_org1, 226186.12.peg.2463_org1, 6666666.58896.peg.2946_org1, 226186.12.peg.1509_org1, 226186.12.peg.2476_org1, 6666666.58896.peg.3607_org1, 6666666.58896.peg.3967_org1, 226186.12.peg.4001_org1, 6666666.58896.peg.701_org1, 6666666.58896.peg.2571_org1, 226186.12.peg.2805_org1, 6666666.58896.peg.552_org1, 511145.12.peg.393_org2, 511145.12.peg.96_org2, 511145.12.peg.1235_org2, 511145.12.peg.4171_org2, 511145.12.peg.1178_org2, 511145.12.peg.4081_org2, 511145.12.peg.3266_org2, 511145.12.peg.697_org2, 511145.12.peg.3869_org2, 511145.12.peg.1_org2, 511145.12.peg.4060_org2, 511145.12.peg.4137_org2, 511145.12.peg.4270_org2, 511145.12.peg.959_org2, 511145.12.peg.1234_org2, 511145.12.peg.1840_org2, 511145.12.peg.3051_org2